Cardiolipin Biosynthesis CL(22:5(4Z,7Z,10Z,13Z,16Z)/20:2(11Z,14Z)/18:4(6Z,9Z,12Z,15Z)/20:5(5Z,8Z,11Z,14Z,17Z)) (SMP0330473)

Organism: Mus musculus
Category: Metabolite Pathway / Metabolic

Description
Cardiolipin (CL) is an important component of the inner mitochondrial membrane where it constitutes about 20% of the total lipid composition. It is essential for the optimal function of numerous enzymes that are involved in mitochondrial energy metabolism (Wikipedia). Cardiolipin biosynthesis occurs mainly in the mitochondria, but there also exists an alternative synthesis route for CDP-diacylglycerol that takes place in the endoplasmic reticulum. This second route may supplement this pathway. All membrane-localized enzymes are coloured dark green in the image. First, dihydroxyacetone phosphate (or glycerone phosphate) from glycolysis is used by the cytosolic enzyme glycerol-3-phosphate dehydrogenase [NAD(+)] to synthesize sn-glycerol 3-phosphate. Second, the mitochondrial outer membrane enzyme glycerol-3-phosphate acyltransferase esterifies an acyl-group to the sn-1 position of sn-glycerol 3-phosphate to form 1-acyl-sn-glycerol 3-phosphate (lysophosphatidic acid or LPA). Third, the enzyme 1-acyl-sn-glycerol-3-phosphate acyltransferase converts LPA into phosphatidic acid (PA or 1,2-diacyl-sn-glycerol 3-phosphate) by esterifying an acyl-group to the sn-2 position of the glycerol backbone. PA is then transferred to the inner mitochondrial membrane to continue cardiolipin synthesis. Fourth, magnesium-dependent phosphatidate cytidylyltransferase catalyzes the conversion of PA into CDP-diacylglycerol. Fifth, CDP-diacylglycerol--glycerol-3-phosphate 3-phosphatidyltransferase synthesizes phosphatidylglycerophosphate (PGP). Sixth, phosphatidylglycerophosphatase and protein-tyrosine phosphatase dephosphorylates PGP to form phosphatidylglycerol (PG). Last, cardiolipin synthase catalyzes the synthesis of cardiolipin by transferring a phosphatidyl group from a second CDP-diacylglycerol to PG. It requires a divalent metal cation cofactor.

References
PMID 3027100, PMID 3755721, PMID 3015943, PMID 1721057, PMID 16682971, PMID 16141072